One subsystem of EhellemSwiss (maureencarey/paradigm), a genome-scale metabolic model of an organism or community that the file does not name: 29 reactions and 18 genes.
The model file names no subsystems; reactions are grouped by the subsystem or pathway that their identifiers have in BiGG, VMH, KEGG or MetaCyc, so a group may be only a fragment of its pathway.

- ATP + Dihydropteroate + L-Glutamate => ADP + 7,8-Dihydrofolate + H+ + Phosphate in the cytosol. Dihydrofolate synthase (EC 6.3.2.17, 6.3.2.12), encoded by KMI_061590-t26_1-p1.
- D-Erythrose 4-phosphate + H2O + NAD+ => 4-Phospho-D-erythronate + 2 H+ + NADH in the cytosol. Erythrose 4-phosphate dehydrogenase (EC 1.2.1.72), encoded by KMI_070750-t26_1-p1.
- ATP + L-Glutamate + TRNA (Glu) => AMP + L-Glutamyl-tRNA(Glu) + Diphosphate in the cytosol. Glutamyl-tRNA synthetase (EC 6.1.1.24, 6.1.1.17), encoded by KMI_021130-t26_1-p1.
- Oxidized glutathione + H+ + NADPH => 2 Reduced glutathione + NADP+ in the cytosol. Glutathione oxidoreductase (EC 1.8.1.7), encoded by KMI_051420-t26_1-p1.
- GTP + H2O => 2-Amino-4-hydroxy-6-(erythro-1,2,3-trihydroxypropyl)dihydropteridine triphosphate + Formate + H+ in the cytosol. GTP cyclohydrolase I (EC 3.5.4.16), encoded by KMI_050010-t26_1-p1.
- 2-Amino-4-hydroxy-6-(erythro-1,2,3-trihydroxypropyl)dihydropteridine triphosphate + H2O => Dihydroneopterin monophosphate + H+ + Diphosphate in the cytosol. Dihydroneopterin triphosphate pyrophosphatase (EC 3.6.1.67), encoded by KMI_071090-t26_1-p1.
- Dihydroneopterin monophosphate + H2O => Dihydroneopterin + Phosphate in the cytosol. Dihydroneopterin monophosphate dephosphorylase (EC 3.6.1.-), encoded by KMI_071090-t26_1-p1.
- ATP + H+ + MoaD Protein with carboxylate => MoaD Protein with bound AMP + Diphosphate in the cytosol. Molybdopterin synthase sulfurylase, encoded by KMI_021260-t26_1-p1 or KMI_031180-t26_1-p1.
- IscS with bound sulfur + MoaD Protein with bound AMP + NADH => AMP + IscS sulfur acceptor protein + MoaD Protein with thiocarboxylate + NAD+ in the cytosol. MoaD sulfuration (nadh, assumed), encoded by KMI_111610-t26_1-p1.
- L-Cysteine + IscS sulfur acceptor protein => L-Alanine + IscS with bound sulfur in the cytosol. ISC Cysteine desulfuration, encoded by KMI_111610-t26_1-p1.
- L-Alanine + Pimeloyl-[acyl-carrier protein] => 8-Amino-7-oxononanoate + Acyl carrier protein + CO2 in the cytosol. 8-amino-7-oxononanoate synthase (EC 2.3.1.47), encoded by KMI_050730-t26_1-p1.
- L-Alanine + H+ + Pimeloyl-CoA => 8-Amino-7-oxononanoate + CO2 + CoA in the cytosol. 8-amino-7-oxononanoate synthase (EC 2.3.1.47), encoded by KMI_050730-t26_1-p1.
- FADH2 + 2 Fe2+ + 2 IscS with bound sulfur + IscU scaffold protein => FAD + 6 H+ + 2 IscS sulfur acceptor protein + IscU with bound [2Fe-2S] cluster in the cytosol. ISC [2Fe-2S] Synthesis, encoded by (KMI_010300-t26_1-p1 and KMI_111610-t26_1-p1) or KMI_010300-t26_1-p1 or KMI_111610-t26_1-p1.
- FADH2 + 2 Fe2+ + 2 IscS with bound sulfur + IscU with bound [2Fe-2S] cluster => FAD + 6 H+ + 2 IscS sulfur acceptor protein + IscU with two bound [2Fe-2S] clusters in the cytosol. ISC [2Fe-2S] Synthesis II, encoded by (KMI_010300-t26_1-p1 and KMI_111610-t26_1-p1) or KMI_010300-t26_1-p1 or KMI_111610-t26_1-p1.
- FADH2 + 2 H+ + IscU with two bound [2Fe-2S] clusters => FAD + IscU with bound [4Fe-4S] cluster in the cytosol. ISC [4Fe-4S] Reduction, encoded by KMI_010300-t26_1-p1.
- 4 H+ + IscU with bound [4Fe-4S] cluster => [4Fe-4S] iron-sulfur cluster + IscU scaffold protein in the cytosol. ISC [4Fe-4S] Transfer, encoded by KMI_010300-t26_1-p1.
- [2Fe-1S] desulfurated iron-sulfur cluster + IscS with bound sulfur + IscU scaffold protein => 4 H+ + IscS sulfur acceptor protein + IscU with bound [2Fe-2S] cluster in the cytosol. ISC [2Fe-2S] regeneration, encoded by (KMI_010300-t26_1-p1 and KMI_111610-t26_1-p1) or KMI_010300-t26_1-p1 or KMI_111610-t26_1-p1.
- 4 H+ + IscU with bound [2Fe-2S] cluster => [2Fe-2S] iron-sulfur cluster + IscU scaffold protein in the cytosol. ISC [2Fe-2S] Transfer, encoded by KMI_010300-t26_1-p1.
- ATP + Dehydroglycine + 1-deoxy-D-xylulose 5-phosphate + H+ + IscS with bound sulfur + NADPH => 4-Methyl-5-(2-phosphoethyl)-thiazole + AMP + CO2 + 2 H2O + IscS sulfur acceptor protein + NADP+ + Diphosphate in the cytosol. Thiazole phosphate synthesis, encoded by KMI_111610-t26_1-p1.
- ATP + NAD+ => ADP + H+ + NADP+ in the cytosol. NAD kinase (EC 2.7.1.23), encoded by KMI_071020-t26_1-p1.
- Beta-Alanine + ATP + (R)-Pantoate => AMP + H+ + (R)-Pantothenate + Diphosphate in the cytosol. Pantothenate synthase (EC 6.3.2.1), encoded by KMI_031160-t26_1-p1.
- ATP + L-Cysteine + 1-deoxy-D-xylulose 5-phosphate + L-Tyrosine => 4-Hydroxy-benzyl alcohol + 4-Methyl-5-(2-phosphoethyl)-thiazole + L-Alanine + AMP + CO2 + H2O + H+ + Diphosphate in the cytosol. Thiazole phosphate synthesis, encoded by KMI_030810-t26_1-p1 or KMI_111610-t26_1-p1.
- H+ + NADPH + Riboflavin => NADP+ + Reduced riboflavin in the cytosol. Flavin reductase (EC 1.5.1.41, 1.5.1.30), encoded by KMI_050190-t26_1-p1.
- FMN + H+ + NADPH => Reduced FMN + NADP+ in the cytosol. FMN reductase (EC 1.5.1.39, 1.5.1.-, 1.5.1.38), encoded by KMI_050190-t26_1-p1.
- Isopentenyl diphosphate => Dimethylallyl diphosphate in the cytosol. Isopentenyl-diphosphate D-isomerase (EC 5.3.3.2), encoded by KMI_020140-t26_1-p1.
- Dimethylallyl diphosphate + Isopentenyl diphosphate => Geranyl diphosphate + Diphosphate in the cytosol. Dimethylallyltranstransferase (EC 2.5.1.1), encoded by KMI_111650-t26_1-p1.
- Geranyl diphosphate + Isopentenyl diphosphate => Farnesyl diphosphate + Diphosphate in the cytosol. Geranyltranstransferase (EC 2.5.1.10), encoded by KMI_091940-t26_1-p1 or KMI_111650-t26_1-p1.
- Farnesyl diphosphate + 8 Isopentenyl diphosphate => 8 Diphosphate + Undecaprenyl diphosphate in the cytosol. Undecaprenyl diphosphate synthase (EC 2.5.1.31), encoded by KMI_091940-t26_1-p1.
- FAD + H+ + NADPH => FADH2 + NADP+ in the cytosol. FAD reductase (EC 1.5.1.45, 1.5.1.30), encoded by KMI_050190-t26_1-p1.

Subsystem: Cofactor and Prosthetic Group Biosynthesis